Pathway: O-Antigen repeat unit biosynthesis - Bacillus mycoides ATCC 6462
KEGG pathway bmyo00542
Organism: Bacillus mycoides ATCC 6462 (Prokaryotes > Bacteria > Bacilli > Bacillus)
Derived from the reference map by orthology, which does not show that the pathway is active here.
Class: Metabolism > Glycan biosynthesis and metabolism

Genes:
* BG05_847: glycosyl transferase 4 family protein [K02851; EC 2.7.8.33, 2.7.8.35]
